Model Exported from COBRA Toolbox (emilpaulitz/PCM): Reactions with no subsystem (part 1 of 5)
Organism: Arabidopsis thaliana
1134 reactions and 734 genes.

1. usage_prot_A0A1I9LMN9
   prot_pool → prot_A0A1I9LMN9  (chloroplast)
   Genes: AT3G55870

2. usage_prot_A0A1I9LTC7
   prot_pool → prot_A0A1I9LTC7  (chloroplast)
   Genes: DXPS1

3. usage_prot_A0A1I9LTS6
   prot_pool → prot_A0A1I9LTS6  (chloroplast)
   Genes: HGL1

4. sucrose alpha-glucohydrolase, EC 3.2.1.20, 3.2.1.26, 3.2.1.48
   H2O, water + Sucrose + 0.0237472 prot_A0A1I9LTS6 → alpha-D-Glucose + beta-D-Fructose  (chloroplast)
   Genes: HGL1
   Note: Imported from aragem model, gpr from Uniprot

5. usage_prot_A0A1P8ATL1
   prot_pool → prot_A0A1P8ATL1  (chloroplast)
   Genes: PHYLLO

6. usage_prot_A1A6H3
   prot_pool → prot_A1A6H3  (chloroplast)
   Genes: AT1G17160

7. usage_prot_A8MS68
   prot_pool → prot_A8MS68  (chloroplast)
   Genes: LPD1

8. N,N-dimethylaniline,NADPH:oxygen oxidoreductase (N-oxide-forming), EC 1.14.13.8
   Nicotinamide adenine dinucleotide phosphate - reduced + O2, oxygen + H+, proton + N,N-Dimethylaniline + 10.2872 prot_A8MS68 → H2O, water + Nicotinamide adenine dinucleotide phosphate + N,N-Dimethylaniline N-oxide  (chloroplast)
   Genes: LPD1
   Note: Evidence and GPR from Uniprot or BRENDA

9. ADP aminohydrolase, EC 3.5.4.17, 3.5.4.7
   H2O, water + Adenosine 5-diphosphate + 4 H+, proton + 0.306794 prot_standard → IDP + Ammonia  (chloroplast)
   Note: Evidence and GPR from Uniprot or BRENDA

10. ITP:pyruvate 2-O-phosphotransferase, EC 2.7.1.40
   Phosphoenolpyruvate + 2 H+, proton + IDP + 0.00542854 prot_Q93Z53 + 0.00564667 prot_Q9LIK0 → Pyruvate + ITP  (chloroplast)
   Genes: PKp3 and PKP-ALPHA

11. D-alanine:2-oxoglutarate aminotransferase (reversible), EC 2.6.1.21
   Pyruvate + D-Glutamate + 0.0335498 prot_Q8L493 → alpha-Ketoglutarate, 2-Oxoglutarate + H+, proton + D-Alanine  (chloroplast)
   Genes: ADCL
   Note: Imported from aragem model, gpr from Uniprot

12. D-alanine:2-oxoglutarate aminotransferase, EC 2.6.1.21
   alpha-Ketoglutarate, 2-Oxoglutarate + H+, proton + D-Alanine + 0.0335498 prot_Q8L493 → Pyruvate + D-Glutamate  (chloroplast)
   Genes: ADCL
   Note: Imported from aragem model, gpr from Uniprot

13. pyruvate:[dihydrolipoyllysine-residue acetyltransferase]-lipoyllysine 2-oxidoreductase (decarboxylating, acceptor-acetylating), EC 1.2.4.1
   Pyruvate + H+, proton + Enzyme N6-(lipoyl)lysine + 0.0269627 prot_O24457 → (R)-N6-(S8-acetyldihydrolipoyl)-L-lysine residue + CO2, carbon dioxide  (chloroplast)
   Genes: PDH-E1 ALPHA

14. pyruvate:[dihydrolipoyllysine-residue acetyltransferase]-lipoyllysine 2-oxidoreductase (decarboxylating, acceptor-acetylating), EC 1.2.4.1
   Pyruvate + H+, proton + Enzyme N6-(lipoyl)lysine + 0.0252886 prot_Q9C6Z3 → (R)-N6-(S8-acetyldihydrolipoyl)-L-lysine residue + CO2, carbon dioxide  (chloroplast)
   Genes: PDH-E1 BETA

15. pyruvate:[dihydrolipoyllysine-residue acetyltransferase]-lipoyllysine 2-oxidoreductase (decarboxylating, acceptor-acetylating), EC 1.2.4.1
   Pyruvate + H+, proton + Enzyme N6-(lipoyl)lysine + 0.0251572 prot_O64688 → (R)-N6-(S8-acetyldihydrolipoyl)-L-lysine residue + CO2, carbon dioxide  (chloroplast)
   Genes: AT2G34590

16. 2-Acetolactate pyruvate-lyase (carboxylating) (reversible), EC 2.2.1.6
   Pyruvate + 2-(alpha-Hydroxyethyl)thiamine diphosphate + 1.25233 prot_P17597 → ThPP, Thiamine pyrophosphate + 2-Acetolactate  (chloroplast)
   Genes: CSR1

17. 2-Acetolactate pyruvate-lyase (carboxylating), EC 2.2.1.6
   ThPP, Thiamine pyrophosphate + 2-Acetolactate + 1.3586 prot_P17597 → Pyruvate + 2-(alpha-Hydroxyethyl)thiamine diphosphate  (chloroplast)
   Genes: CSR1

18. (S)-2-Aceto-2-hydroxybutanoate pyruvate-lyase (carboxylating), EC 2.2.1.6
   H+, proton + 2-Oxobutanoate + 2-(alpha-Hydroxyethyl)thiamine diphosphate + 6.10985 prot_P17597 → ThPP, Thiamine pyrophosphate + (S)-2-Aceto-2-hydroxybutanoate  (chloroplast)
   Genes: CSR1

19. (S)-2-Aceto-2-hydroxybutanoate pyruvate-lyase (carboxylating) (reversible), EC 2.2.1.6
   ThPP, Thiamine pyrophosphate + (S)-2-Aceto-2-hydroxybutanoate + 1.3586 prot_P17597 → H+, proton + 2-Oxobutanoate + 2-(alpha-Hydroxyethyl)thiamine diphosphate  (chloroplast)
   Genes: CSR1

20. glutathione:NAD+ oxidoreductase (reversible), EC 1.8.1.7
   Nicotinamide adenine dinucleotide - reduced + H+, proton + Glutathione disulfide + 0.337123 prot_P42770 → 2 Glutathione + Nicotinamide adenine dinucleotide  (chloroplast)
   Genes: GR

21. glutathione:NAD+ oxidoreductase, EC 1.8.1.7
   2 Glutathione + Nicotinamide adenine dinucleotide + 0.314656 prot_P42770 → Nicotinamide adenine dinucleotide - reduced + H+, proton + Glutathione disulfide  (chloroplast)
   Genes: GR

22. GTP:pyruvate 2-O-phosphotransferase, EC 2.7.1.40
   Phosphoenolpyruvate + H+, proton + Guanosine diphosphate + 0.00542854 prot_Q93Z53 + 0.00564667 prot_Q9LIK0 → Pyruvate + Guanosine triphosphate  (chloroplast)
   Genes: PKp3 and PKP-ALPHA

23. GTP:pyruvate 2-O-phosphotransferase, EC 2.7.1.40
   Phosphoenolpyruvate + H+, proton + Guanosine diphosphate + 0.00550718 prot_Q9FLW9 + 0.00564667 prot_Q9LIK0 → Pyruvate + Guanosine triphosphate  (chloroplast)
   Genes: PKP-ALPHA and PKP-BETA1

24. CTP:pyruvate 2-O-phosphotransferase, EC 2.7.1.40
   Phosphoenolpyruvate + H+, proton + CDP + 0.00542854 prot_Q93Z53 + 0.00564667 prot_Q9LIK0 → Pyruvate + Cytidine triphosphate  (chloroplast)
   Genes: PKp3 and PKP-ALPHA

25. CTP:D-fructose-6-phosphate 1-phosphotransferase, EC 2.7.1.11
   H+, proton + D-Fructose 6-phosphate + Cytidine triphosphate + 0.271366 prot_Q8VYN6 → CDP + Fructose 1,6-bisphosphate  (chloroplast)
   Genes: PFK5

26. CTP:pyruvate 2-O-phosphotransferase, EC 2.7.1.40
   Phosphoenolpyruvate + H+, proton + CDP + 0.00550718 prot_Q9FLW9 + 0.00564667 prot_Q9LIK0 → Pyruvate + Cytidine triphosphate  (chloroplast)
   Genes: PKP-ALPHA and PKP-BETA1

27. CTP:D-fructose-6-phosphate 1-phosphotransferase, EC 2.7.1.11
   H+, proton + D-Fructose 6-phosphate + Cytidine triphosphate + 0.270681 prot_Q9FKG3 → CDP + Fructose 1,6-bisphosphate  (chloroplast)
   Genes: PFK4

28. UTP:pyruvate 2-O-phosphotransferase, EC 2.7.1.40
   Uridine diphosphate + Phosphoenolpyruvate + H+, proton + 0.00542854 prot_Q93Z53 + 0.00564667 prot_Q9LIK0 → Pyruvate + Uridine triphosphate  (chloroplast)
   Genes: PKp3 and PKP-ALPHA

29. UTP:D-fructose-6-phosphate 1-phosphotransferase, EC 2.7.1.11
   Uridine triphosphate + H+, proton + D-Fructose 6-phosphate + 0.271366 prot_Q8VYN6 → Uridine diphosphate + Fructose 1,6-bisphosphate  (chloroplast)
   Genes: PFK5

30. UTP:pyruvate 2-O-phosphotransferase, EC 2.7.1.40
   Uridine diphosphate + Phosphoenolpyruvate + H+, proton + 0.00550718 prot_Q9FLW9 + 0.00564667 prot_Q9LIK0 → Pyruvate + Uridine triphosphate  (chloroplast)
   Genes: PKP-ALPHA and PKP-BETA1

31. UTP:D-fructose-6-phosphate 1-phosphotransferase, EC 2.7.1.11
   Uridine triphosphate + H+, proton + D-Fructose 6-phosphate + 0.270681 prot_Q9FKG3 → Uridine diphosphate + Fructose 1,6-bisphosphate  (chloroplast)
   Genes: PFK4

32. ITP:pyruvate 2-O-phosphotransferase, EC 2.7.1.40
   Phosphoenolpyruvate + 2 H+, proton + IDP + 0.00550718 prot_Q9FLW9 + 0.00564667 prot_Q9LIK0 → Pyruvate + ITP  (chloroplast)
   Genes: PKP-ALPHA and PKP-BETA1

33. ITP:D-glucose 6-phosphotransferase, EC 2.7.1.1
   Glucose + ITP + 2.98736 prot_Q9FZG4 → D-Glucose 6-phosphate + IDP  (chloroplast)
   Genes: HXK3

34. ITP:D-fructose-6-phosphate 1-phosphotransferase, EC 2.7.1.11
   ITP + D-Fructose 6-phosphate + 0.271366 prot_Q8VYN6 → IDP + Fructose 1,6-bisphosphate  (chloroplast)
   Genes: PFK5

35. ITP:D-fructose-6-phosphate 1-phosphotransferase, EC 2.7.1.11
   ITP + D-Fructose 6-phosphate + 0.270681 prot_Q9FKG3 → IDP + Fructose 1,6-bisphosphate  (chloroplast)
   Genes: PFK4

36. ATP:D-fructose 6-phosphotransferase, EC 2.7.1.1, 2.7.1.4
   Adenosine 5-triphosphate + H+, proton + D-Fructose + 0.00168221 prot_Q9FZG4 → Adenosine 5-diphosphate + D-Fructose 6-phosphate  (chloroplast)
   Genes: HXK3
   Note: Imported from aragem model, gpr from Uniprot

37. ADP:D-ribose-5-phosphate adenylyltransferase, EC 2.7.7.35
   Adenosine 5-diphosphate + 3 H+, proton + D-Ribose 5-phosphate + 0.306794 prot_standard → Orthophosphate + ADP-ribose  (chloroplast)
   Note: Evidence and GPR from Uniprot or BRENDA

38. ADP-glucose:D-fructose 2-alpha-D-glucosyltransferase, EC 2.4.1.13
   Adenosine 5-diphosphate + H+, proton + Sucrose + 0.647426 prot_Q00917 → D-Fructose + ADP-Glucose  (chloroplast)
   Genes: SUS2
   Note: Evidence and GPR from Uniprot or BRENDA

39. ATP:D-fructose 6-phosphotransferase, EC 2.7.1.1, 2.7.1.4
   Adenosine 5-triphosphate + H+, proton + D-Fructose + 0.00129479 prot_Q9C524 → Adenosine 5-diphosphate + D-Fructose 6-phosphate  (chloroplast)
   Genes: AT1G66430
   Note: Imported from aragem model, gpr from Uniprot

40. beta-D-Glucose 6-phosphate ketol-isomerase (reversible), EC 5.3.1.9
   D-Fructose 6-phosphate + 0.028653 prot_Q8H103 → 2 H+, proton + beta-D-glucose 6-phosphate  (chloroplast)
   Genes: PGI1

41. dATP:pyruvate 2-O-phosphotransferase, EC 2.7.1.40
   Phosphoenolpyruvate + H+, proton + dADP + 0.00542854 prot_Q93Z53 + 0.00564667 prot_Q9LIK0 → Pyruvate + dATP  (chloroplast)
   Genes: PKp3 and PKP-ALPHA

42. dATP:D-glucose 6-phosphotransferase, EC 2.7.1.1
   Glucose + H+, proton + dATP + 2.98736 prot_Q9FZG4 → D-Glucose 6-phosphate + dADP  (chloroplast)
   Genes: HXK3

43. dATP:pyruvate 2-O-phosphotransferase, EC 2.7.1.40
   Phosphoenolpyruvate + H+, proton + dADP + 0.00550718 prot_Q9FLW9 + 0.00564667 prot_Q9LIK0 → Pyruvate + dATP  (chloroplast)
   Genes: PKP-ALPHA and PKP-BETA1

44. dATP:D-glucosamine 6-phosphotransferase, EC 2.7.1.1
   H+, proton + dATP + D-Glucosamine + 2.98736 prot_Q9FZG4 → dADP + D-Glucosamine 6-phosphate  (chloroplast)
   Genes: HXK3

45. D-amino-acid:oxygen oxidoreductase (deaminating), EC 1.4.3.3
   H2O, water + O2, oxygen + H+, proton + D-Amino acid + 0.306794 prot_standard → Hydrogen peroxide + 2-Oxo acid + Ammonia  (chloroplast)
   Note: Evidence and GPR from Uniprot or BRENDA

46. phenylpyruvate:oxygen oxidoreductase (hydroxylating,decarboxylating), EC 1.13.11.27
   O2, oxygen + H+, proton + Phenylpyruvate + 0.306794 prot_standard → 2-Hydroxyphenylacetate + CO2, carbon dioxide  (chloroplast)
   Note: Evidence and GPR from Uniprot or BRENDA

47. L-glutamine:phenylpyruvate aminotransferase, EC 2.6.1.64
   Glutamine + H+, proton + Phenylpyruvate + 0.306794 prot_standard → 2-Oxoglutaramate + Phenylalanine  (chloroplast)
   Note: Evidence and GPR from Uniprot or BRENDA

48. L-glutamine:phenylpyruvate aminotransferase (reversible), EC 2.6.1.64
   2-Oxoglutaramate + Phenylalanine + 0.306794 prot_standard → Glutamine + H+, proton + Phenylpyruvate  (chloroplast)
   Note: Evidence and GPR from Uniprot or BRENDA

49. phenylpyruvate keto-enol-isomerase, EC 5.3.2.1
   H+, proton + Phenylpyruvate + 0.306794 prot_standard → 2-Hydroxy-3-phenylpropenoate  (chloroplast)
   Note: Evidence and GPR from Uniprot or BRENDA

50. phenylpyruvate keto-enol-isomerase (reversible), EC 5.3.2.1
   2-Hydroxy-3-phenylpropenoate + 0.306794 prot_standard → H+, proton + Phenylpyruvate  (chloroplast)
   Note: Evidence and GPR from Uniprot or BRENDA

51. 5,10-Methenyltetrahydrofolate 5-hydrolase (decyclizing) (reversible), EC 3.5.4.9
   H+, proton + 10-Formyltetrahydrofolate + 0.0698507 prot_O65269 → H2O, water + 5,10-Methenyltetrahydrofolate  (chloroplast)
   Genes: AT4G00600

52. sucrose alpha-glucohydrolase, EC 3.2.1.20, 3.2.1.26, 3.2.1.48
   H2O, water + Sucrose + 0.0141372 prot_Q9FXA8 → alpha-D-Glucose + beta-D-Fructose  (chloroplast)
   Genes: A/N-InvA
   Note: Imported from aragem model, gpr from Uniprot

53. sucrose alpha-glucohydrolase, EC 3.2.1.20, 3.2.1.26, 3.2.1.48
   H2O, water + Sucrose + 0.0144348 prot_Q84JL5 → alpha-D-Glucose + beta-D-Fructose  (chloroplast)
   Genes: INVH
   Note: Imported from aragem model, gpr from Uniprot

54. sucrose alpha-glucohydrolase, EC 3.2.1.20, 3.2.1.26, 3.2.1.48
   H2O, water + Sucrose + 0.0138969 prot_Q9FK88 → alpha-D-Glucose + beta-D-Fructose  (chloroplast)
   Genes: INV-E
   Note: Imported from aragem model, gpr from Uniprot

55. sugar-phosphate phosphohydrolase, EC 3.1.3.23
   H2O, water + Sugar phosphate + 0.306794 prot_standard → Orthophosphate + Sugar  (chloroplast)
   Note: Evidence and GPR from Uniprot or BRENDA

56. glycerophosphodiester glycerophosphohydrolase, EC 3.1.4.46
   H2O, water + Glycerophosphodiester + 3.42719 prot_Q9SGA2 → Alcohol + 2 H+, proton + sn-Glycerol 3-phosphate  (chloroplast)
   Genes: SRG3
   Note: Evidence and GPR from Uniprot or BRENDA

57. 5,10-Methenyltetrahydrofolate 5-hydrolase (decyclizing) (reversible), EC 3.5.4.9
   H+, proton + 10-Formyltetrahydrofolate + 0.0803109 prot_O65271 → H2O, water + 5,10-Methenyltetrahydrofolate  (chloroplast)
   Genes: EMB3127

58. L-histidinol:NAD+ oxidoreductase, EC 1.1.1.23
   H2O, water + L-histidinol + 2 Nicotinamide adenine dinucleotide + 0.399389 prot_Q9C5U8 → 2 Nicotinamide adenine dinucleotide - reduced + 2 H+, proton + L-Histidine  (chloroplast)
   Genes: HDH
   Note: Imported from aragem model, gpr from Uniprot

59. Dihydrolipoamide:NAD+ oxidoreductase (reversible), EC 1.8.1.4
   Nicotinamide adenine dinucleotide - reduced + H+, proton + Lipoamide + 0.0190229 prot_O65396 + 0.0486971 prot_O80988 + 0.00766008 prot_Q9LQL0 + 0.0231073 prot_Q9M5K3 → Dihydrolipoamide + Nicotinamide adenine dinucleotide  (chloroplast)
   Genes: AT1G11860 and AT1G32470 and mtLPD1 and GLDP2

60. Dihydrolipoamide:NAD+ oxidoreductase, EC 1.8.1.4
   Dihydrolipoamide + Nicotinamide adenine dinucleotide + 0.0137329 prot_O65396 + 0.0351551 prot_O80988 + 0.00552991 prot_Q9LQL0 + 0.0166815 prot_Q9M5K3 → Nicotinamide adenine dinucleotide - reduced + H+, proton + Lipoamide  (chloroplast)
   Genes: AT1G11860 and AT1G32470 and mtLPD1 and GLDP2

61. Dihydrolipoamide:NAD+ oxidoreductase (reversible), EC 1.8.1.4
   Nicotinamide adenine dinucleotide - reduced + H+, proton + Lipoamide + 0.0190229 prot_O65396 + 0.0486971 prot_O80988 + 0.00768148 prot_P25855 + 0.0231073 prot_Q9M5K3 → Dihydrolipoamide + Nicotinamide adenine dinucleotide  (chloroplast)
   Genes: AT1G11860 and mtLPD1 and GLDP2 and GDCH

62. Dihydrolipoamide:NAD+ oxidoreductase, EC 1.8.1.4
   Dihydrolipoamide + Nicotinamide adenine dinucleotide + 0.0137329 prot_O65396 + 0.0351551 prot_O80988 + 0.00554536 prot_P25855 + 0.0166815 prot_Q9M5K3 → Nicotinamide adenine dinucleotide - reduced + H+, proton + Lipoamide  (chloroplast)
   Genes: AT1G11860 and mtLPD1 and GLDP2 and GDCH

63. Dihydrolipoamide:NAD+ oxidoreductase (reversible), EC 1.8.1.4
   Nicotinamide adenine dinucleotide - reduced + H+, proton + Lipoamide + 0.0190229 prot_O65396 + 0.0486971 prot_O80988 + 0.00766008 prot_Q9LQL0 + 0.0231065 prot_Q9M5K2 → Dihydrolipoamide + Nicotinamide adenine dinucleotide  (chloroplast)
   Genes: AT1G11860 and AT1G32470 and GLDP2 and mtLPD2

64. Dihydrolipoamide:NAD+ oxidoreductase, EC 1.8.1.4
   Dihydrolipoamide + Nicotinamide adenine dinucleotide + 0.0137329 prot_O65396 + 0.0351551 prot_O80988 + 0.00552991 prot_Q9LQL0 + 0.0166809 prot_Q9M5K2 → Nicotinamide adenine dinucleotide - reduced + H+, proton + Lipoamide  (chloroplast)
   Genes: AT1G11860 and AT1G32470 and GLDP2 and mtLPD2

65. Dihydrolipoamide:NAD+ oxidoreductase (reversible), EC 1.8.1.4
   Nicotinamide adenine dinucleotide - reduced + H+, proton + Lipoamide + 0.0190229 prot_O65396 + 0.0483329 prot_Q94B78 + 0.00766008 prot_Q9LQL0 + 0.0231073 prot_Q9M5K3 → Dihydrolipoamide + Nicotinamide adenine dinucleotide  (chloroplast)
   Genes: AT1G11860 and AT1G32470 and mtLPD1 and GLDP1

66. Dihydrolipoamide:NAD+ oxidoreductase, EC 1.8.1.4
   Dihydrolipoamide + Nicotinamide adenine dinucleotide + 0.0137329 prot_O65396 + 0.0348922 prot_Q94B78 + 0.00552991 prot_Q9LQL0 + 0.0166815 prot_Q9M5K3 → Nicotinamide adenine dinucleotide - reduced + H+, proton + Lipoamide  (chloroplast)
   Genes: AT1G11860 and AT1G32470 and mtLPD1 and GLDP1

67. Dihydrolipoamide:NAD+ oxidoreductase (reversible), EC 1.8.1.4
   Nicotinamide adenine dinucleotide - reduced + H+, proton + Lipoamide + 0.0190229 prot_O65396 + 0.0486971 prot_O80988 + 0.00768148 prot_P25855 + 0.0231065 prot_Q9M5K2 → Dihydrolipoamide + Nicotinamide adenine dinucleotide  (chloroplast)
   Genes: AT1G11860 and GLDP2 and GDCH and mtLPD2

68. Dihydrolipoamide:NAD+ oxidoreductase, EC 1.8.1.4
   Dihydrolipoamide + Nicotinamide adenine dinucleotide + 0.0137329 prot_O65396 + 0.0351551 prot_O80988 + 0.00554536 prot_P25855 + 0.0166809 prot_Q9M5K2 → Nicotinamide adenine dinucleotide - reduced + H+, proton + Lipoamide  (chloroplast)
   Genes: AT1G11860 and GLDP2 and GDCH and mtLPD2

69. Dihydrolipoamide:NAD+ oxidoreductase (reversible), EC 1.8.1.4
   Nicotinamide adenine dinucleotide - reduced + H+, proton + Lipoamide + 0.0190229 prot_O65396 + 0.00768148 prot_P25855 + 0.0483329 prot_Q94B78 + 0.0231073 prot_Q9M5K3 → Dihydrolipoamide + Nicotinamide adenine dinucleotide  (chloroplast)
   Genes: AT1G11860 and mtLPD1 and GDCH and GLDP1

70. Dihydrolipoamide:NAD+ oxidoreductase, EC 1.8.1.4
   Dihydrolipoamide + Nicotinamide adenine dinucleotide + 0.0137329 prot_O65396 + 0.00554536 prot_P25855 + 0.0348922 prot_Q94B78 + 0.0166815 prot_Q9M5K3 → Nicotinamide adenine dinucleotide - reduced + H+, proton + Lipoamide  (chloroplast)
   Genes: AT1G11860 and mtLPD1 and GDCH and GLDP1

71. Dihydrolipoamide:NAD+ oxidoreductase (reversible), EC 1.8.1.4
   Nicotinamide adenine dinucleotide - reduced + H+, proton + Lipoamide + 0.0190229 prot_O65396 + 0.0483329 prot_Q94B78 + 0.00766008 prot_Q9LQL0 + 0.0231065 prot_Q9M5K2 → Dihydrolipoamide + Nicotinamide adenine dinucleotide  (chloroplast)
   Genes: AT1G11860 and AT1G32470 and mtLPD2 and GLDP1

72. Dihydrolipoamide:NAD+ oxidoreductase, EC 1.8.1.4
   Dihydrolipoamide + Nicotinamide adenine dinucleotide + 0.0137329 prot_O65396 + 0.0348922 prot_Q94B78 + 0.00552991 prot_Q9LQL0 + 0.0166809 prot_Q9M5K2 → Nicotinamide adenine dinucleotide - reduced + H+, proton + Lipoamide  (chloroplast)
   Genes: AT1G11860 and AT1G32470 and mtLPD2 and GLDP1

73. Dihydrolipoamide:NAD+ oxidoreductase (reversible), EC 1.8.1.4
   Nicotinamide adenine dinucleotide - reduced + H+, proton + Lipoamide + 0.0190229 prot_O65396 + 0.00768148 prot_P25855 + 0.0483329 prot_Q94B78 + 0.0231065 prot_Q9M5K2 → Dihydrolipoamide + Nicotinamide adenine dinucleotide  (chloroplast)
   Genes: AT1G11860 and GDCH and mtLPD2 and GLDP1

74. Dihydrolipoamide:NAD+ oxidoreductase, EC 1.8.1.4
   Dihydrolipoamide + Nicotinamide adenine dinucleotide + 0.0137329 prot_O65396 + 0.00554536 prot_P25855 + 0.0348922 prot_Q94B78 + 0.0166809 prot_Q9M5K2 → Nicotinamide adenine dinucleotide - reduced + H+, proton + Lipoamide  (chloroplast)
   Genes: AT1G11860 and GDCH and mtLPD2 and GLDP1

75. dGTP:pyruvate 2-O-phosphotransferase, EC 2.7.1.40
   Phosphoenolpyruvate + 2 H+, proton + dGDP + 0.00542854 prot_Q93Z53 + 0.00564667 prot_Q9LIK0 → Pyruvate + dGTP  (chloroplast)
   Genes: PKp3 and PKP-ALPHA

76. dGTP:pyruvate 2-O-phosphotransferase, EC 2.7.1.40
   Phosphoenolpyruvate + 2 H+, proton + dGDP + 0.00550718 prot_Q9FLW9 + 0.00564667 prot_Q9LIK0 → Pyruvate + dGTP  (chloroplast)
   Genes: PKP-ALPHA and PKP-BETA1

77. ATP:D-glucosamine 6-phosphotransferase, EC 2.7.1.1
   Adenosine 5-triphosphate + H+, proton + D-Glucosamine + 2.98736 prot_Q9FZG4 → Adenosine 5-diphosphate + D-Glucosamine 6-phosphate  (chloroplast)
   Genes: HXK3

78. NADPH:oxidized-thioredoxin oxidoreductase, EC 1.8.1.9
   Nicotinamide adenine dinucleotide phosphate - reduced + H+, proton + Thioredoxin disulfide + 0.14108 prot_O22229 → Nicotinamide adenine dinucleotide phosphate + Thioredoxin  (chloroplast)
   Genes: NTRC

79. O3-acetyl-L-serine:thiosulfate 2-amino-2-carboxyethyltransferase (reducing, L-cysteine-forming);, EC 2.5.1.47
   Thiosulfate + Thioredoxin + O-Acetyl-L-serine + 0.0498755 prot_P47999 → Acetate + 2 H+, proton + Sulfite + Cysteine + Thioredoxin disulfide  (chloroplast)
   Genes: OASB

80. O3-acetyl-L-serine:thiosulfate 2-amino-2-carboxyethyltransferase (reducing, L-cysteine-forming); (reversible), EC 2.5.1.47
   Acetate + 2 H+, proton + Sulfite + Cysteine + Thioredoxin disulfide + 0.00533231 prot_P47999 → Thiosulfate + Thioredoxin + O-Acetyl-L-serine  (chloroplast)
   Genes: OASB

81. O3-acetyl-L-serine:thiosulfate 2-amino-2-carboxyethyltransferase (reducing, L-cysteine-forming);, EC 2.5.1.47
   Thiosulfate + Thioredoxin + O-Acetyl-L-serine + 0.0516774 prot_O22682 → Acetate + 2 H+, proton + Sulfite + Cysteine + Thioredoxin disulfide  (chloroplast)
   Genes: CS26

82. O3-acetyl-L-serine:thiosulfate 2-amino-2-carboxyethyltransferase (reducing, L-cysteine-forming); (reversible), EC 2.5.1.47
   Acetate + 2 H+, proton + Sulfite + Cysteine + Thioredoxin disulfide + 0.00552496 prot_O22682 → Thiosulfate + Thioredoxin + O-Acetyl-L-serine  (chloroplast)
   Genes: CS26

83. L-methionine:thioredoxin-disulfide S-oxidoreductase (reversible), EC 1.8.4.11
   Thioredoxin + L-Methionine (S)-S-oxide + 53.0444 prot_P54150 → H2O, water + L-Methionine + Thioredoxin disulfide  (chloroplast)
   Genes: PMSR4

84. phosphatidylcholine 1-acylhydrolase, EC 3.1.1.32
   H2O, water + Phosphatidylcholine + 381.803 prot_F4HXL0 → Carboxylate + 2-Acyl-sn-glycero-3-phosphocholine  (chloroplast)
   Genes: AT1G02660
   Note: Evidence and GPR from Uniprot or BRENDA

85. phosphatidylcholine 1-acylhydrolase, EC 3.1.1.32
   H2O, water + Phosphatidylcholine + 257.31 prot_Q9MA46 → Carboxylate + 2-Acyl-sn-glycero-3-phosphocholine  (chloroplast)
   Genes: DGL
   Note: Evidence and GPR from Uniprot or BRENDA

86. phosphatidylcholine 1-acylhydrolase, EC 3.1.1.32
   H2O, water + Phosphatidylcholine + 243.47 prot_Q948R1 → Carboxylate + 2-Acyl-sn-glycero-3-phosphocholine  (chloroplast)
   Genes: DAD1
   Note: Evidence and GPR from Uniprot or BRENDA

87. phosphatidylcholine 1-acylhydrolase, EC 3.1.1.32
   H2O, water + Phosphatidylcholine + 349.586 prot_Q7Y220 → Carboxylate + 2-Acyl-sn-glycero-3-phosphocholine  (chloroplast)
   Genes: AT3G61680
   Note: Evidence and GPR from Uniprot or BRENDA

88. phosphatidylcholine 1-acylhydrolase, EC 3.1.1.32
   H2O, water + Phosphatidylcholine + 355.965 prot_Q940L4 → Carboxylate + 2-Acyl-sn-glycero-3-phosphocholine  (chloroplast)
   Genes: AT3G62590
   Note: Evidence and GPR from Uniprot or BRENDA

89. 5,10-Methenyltetrahydrofolate 5-hydrolase (decyclizing), EC 3.5.4.9
   H2O, water + 5,10-Methenyltetrahydrofolate + 0.0698507 prot_O65269 → H+, proton + 10-Formyltetrahydrofolate  (chloroplast)
   Genes: AT4G00600

90. phenethylamine:oxygen oxidoreductase (deaminating), EC 1.4.3.21, 1.4.3.4
   H2O, water + O2, oxygen + H+, proton + Phenethylamine + 9.93229 prot_O03042 → Hydrogen peroxide + Phenylacetaldehyde + Ammonia  (chloroplast)
   Genes: rbcL
   Note: Evidence and GPR from Uniprot or BRENDA

91. D-O-Phosphoserine phosphohydrolase (reversible), EC 3.1.3.3
   Orthophosphate + 2 H+, proton + D-Serine + 4.85255 prot_O82796 → H2O, water + O-Phospho-D-serine  (chloroplast)
   Genes: PSP

92. 5,10-Methenyltetrahydrofolate 5-hydrolase (decyclizing), EC 3.5.4.9
   H2O, water + 5,10-Methenyltetrahydrofolate + 0.0803109 prot_O65271 → H+, proton + 10-Formyltetrahydrofolate  (chloroplast)
   Genes: EMB3127

93. cinnamyl-alcohol:NADP+ oxidoreductase, EC 1.1.1.195
   Nicotinamide adenine dinucleotide phosphate - reduced + H+, proton + Cinnamaldehyde + 0.306794 prot_standard → Nicotinamide adenine dinucleotide phosphate + Cinnamyl alcohol  (chloroplast)
   Note: Evidence and GPR from Uniprot or BRENDA

94. cinnamyl-alcohol:NADP+ oxidoreductase (reversible), EC 1.1.1.195
   Nicotinamide adenine dinucleotide phosphate + Cinnamyl alcohol + 0.306794 prot_standard → Nicotinamide adenine dinucleotide phosphate - reduced + H+, proton + Cinnamaldehyde  (chloroplast)
   Note: Evidence and GPR from Uniprot or BRENDA

95. beta-D-Glucose 6-phosphate ketol-isomerase, EC 5.3.1.9
   2 H+, proton + beta-D-glucose 6-phosphate + 0.00559293 prot_Q8H103 → D-Fructose 6-phosphate  (chloroplast)
   Genes: PGI1

96. N,N-dimethylaniline,NADPH:oxygen oxidoreductase (N-oxide-forming), EC 1.14.13.8
   Nicotinamide adenine dinucleotide phosphate - reduced + O2, oxygen + H+, proton + N,N-Dimethylaniline + 9.28164 prot_F4JLP5 → H2O, water + Nicotinamide adenine dinucleotide phosphate + N,N-Dimethylaniline N-oxide  (chloroplast)
   Genes: AT4G16155
   Note: Evidence and GPR from Uniprot or BRENDA

97. D-O-Phosphoserine phosphohydrolase, EC 3.1.3.3
   H2O, water + O-Phospho-D-serine + 4.85255 prot_O82796 → Orthophosphate + 2 H+, proton + D-Serine  (chloroplast)
   Genes: PSP

98. 2-Carboxy-D-arabinitol-1-phosphate 1-phosphohydrolase (reversible), EC 3.1.3.63
   Orthophosphate + 2 H+, proton + 2-Carboxy-D-arabinitol + 2.59143 prot_Q9FNJ9 → H2O, water + 2-Carboxy-D-arabinitol 1-phosphate  (chloroplast)
   Genes: AT5G22620

99. 2-propyn-1-al:NAD+ oxidoreductase, EC 1.2.1.3
   H2O, water + 2-Propynal + Nicotinamide adenine dinucleotide + 0.933783 prot_Q8W033 → Nicotinamide adenine dinucleotide - reduced + H+, proton + Propynoate  (chloroplast)
   Genes: ALDH3I1
   Note: Imported from aragem model, gpr from Uniprot

100. ATP:adenylylsulfate 3'-phosphotransferase, EC 2.7.1.25
   Adenosine 5-triphosphate + H+, proton + Adenylyl selenate + 0.0304197 prot_Q43295 → Adenosine 5-diphosphate + 3'-Phosphoadenylyl selenate  (chloroplast)
   Genes: APK
   Note: Imported from aragem model, gpr from Uniprot

101. rxn11637
   Nicotinamide adenine dinucleotide phosphate - reduced + 3'-Phosphoadenylyl selenate + 0.306794 prot_standard → Nicotinamide adenine dinucleotide phosphate + Adenosine 3',5'-bisphosphate + H+, proton + Selenite  (chloroplast)
   Note: Evidence and GPR from Uniprot or BRENDA

102. ATP:adenylylsulfate 3'-phosphotransferase, EC 2.7.1.25
   Adenosine 5-triphosphate + H+, proton + Adenylyl selenate + 0.0326562 prot_O49196 → Adenosine 5-diphosphate + 3'-Phosphoadenylyl selenate  (chloroplast)
   Genes: AKN2
   Note: Imported from aragem model, gpr from Uniprot

103. ATP:adenylylsulfate 3'-phosphotransferase, EC 2.7.1.25
   Adenosine 5-triphosphate + H+, proton + Adenylyl selenate + 0.0347886 prot_Q84JF0 → Adenosine 5-diphosphate + 3'-Phosphoadenylyl selenate  (chloroplast)
   Genes: APK4
   Note: Imported from aragem model, gpr from Uniprot

104. Formyl-L-methionyl peptide amidohydrolase (reversible), EC 3.5.1.88
   Formate + H+, proton + Methionyl peptide + 0.0603784 prot_Q9FV53 → H2O, water + Formyl-L-methionyl peptide  (chloroplast)
   Genes: PDF1A

105. 2-Carboxy-D-arabinitol-1-phosphate 1-phosphohydrolase, EC 3.1.3.63
   H2O, water + 2-Carboxy-D-arabinitol 1-phosphate + 2.59143 prot_Q9FNJ9 → Orthophosphate + 2 H+, proton + 2-Carboxy-D-arabinitol  (chloroplast)
   Genes: AT5G22620

106. Formyl-L-methionyl peptide amidohydrolase (reversible), EC 3.5.1.88
   Formate + H+, proton + Methionyl peptide + 0.0616143 prot_Q9FUZ2 → H2O, water + Formyl-L-methionyl peptide  (chloroplast)
   Genes: PDF1B

107. 2-alpha-L-fucopyranosyl-beta-D-galactoside fucohydrolase, EC 3.2.1.63
   H2O, water + Methyl-2-alpha-L-fucopyranosyl-beta-D-galactoside + 0.306794 prot_standard → L-Fucose + Methyl beta-D-galactoside  (chloroplast)
   Note: Evidence and GPR from Uniprot or BRENDA

108. rxn03005, EC 2.1.2.2
   H2O, water + 5,10-Methenyltetrahydrofolate + 5-phosphoribosylglycineamide + 0.223403 prot_P52422 → 2 H+, proton + 5,6,7,8-Tetrahydrofolate + 5-phosphoribosyl-formylglycinamide  (chloroplast)
   Genes: AT1G31220
   Note: Imported from aragem model, gpr from Uniprot

109. 3-methylbutanol:NAD(P) oxidoreductase (reversible), EC 1.1.1.265
   Nicotinamide adenine dinucleotide - reduced + H+, proton + 3-Methylbutanal + 0.101513 prot_P33207 → 3-Methylbutanol + Nicotinamide adenine dinucleotide  (chloroplast)
   Genes: AT1G24360
   Note: Evidence and GPR from Uniprot or BRENDA

110. 3-methylbutanol:NAD(P) oxidoreductase, EC 1.1.1.265
   3-Methylbutanol + Nicotinamide adenine dinucleotide + 0.082468 prot_P33207 → Nicotinamide adenine dinucleotide - reduced + H+, proton + 3-Methylbutanal  (chloroplast)
   Genes: AT1G24360
   Note: Evidence and GPR from Uniprot or BRENDA

111. diamine oxidase, EC 1.4.3.21
   H2O, water + O2, oxygen + H+, proton + Cadaverine + 237.637 prot_O03042 → Hydrogen peroxide + 5-Aminopentanal + Ammonia  (chloroplast)
   Genes: rbcL
   Note: Evidence and GPR from Uniprot or BRENDA

112. NADH:quinone oxidoreductase, EC 1.6.5.2, 1.6.5.9
   Nicotinamide adenine dinucleotide - reduced + H+, proton + Quinone + 0.00135128 prot_Q8GXR9 → Hydroquinone + Nicotinamide adenine dinucleotide  (chloroplast)
   Genes: NDC1
   Note: Evidence and GPR from Uniprot or BRENDA

113. octanoyl-[acp]:protein N6-octanoyltransferase (reversible), EC 2.3.1.181
   H+, proton + holo-[acyl-carrier-protein] + [Protein]-N6-(octanoyl)-L-lysine + 44.5625 prot_P0C7R2 → [Lipoyl-carrier protein]-L-lysine + [FA0706] 8:0-acp [Octanoyl-(acyl-carrier-protein)]  (chloroplast)
   Genes: AT1G47578

114. octanoyl-[acp]:protein N6-octanoyltransferase, EC 2.3.1.181
   [Lipoyl-carrier protein]-L-lysine + [FA0706] 8:0-acp [Octanoyl-(acyl-carrier-protein)] + 44.5625 prot_P0C7R2 → H+, proton + holo-[acyl-carrier-protein] + [Protein]-N6-(octanoyl)-L-lysine  (chloroplast)
   Genes: AT1G47578

115. octanoyl-[acp]:protein N6-octanoyltransferase (reversible), EC 2.3.1.181
   H+, proton + holo-[acyl-carrier-protein] + [Protein]-N6-(octanoyl)-L-lysine + 44.2486 prot_Q948J9 → [Lipoyl-carrier protein]-L-lysine + [FA0706] 8:0-acp [Octanoyl-(acyl-carrier-protein)]  (chloroplast)
   Genes: AT4G31050

116. octanoyl-[acp]:protein N6-octanoyltransferase, EC 2.3.1.181
   [Lipoyl-carrier protein]-L-lysine + [FA0706] 8:0-acp [Octanoyl-(acyl-carrier-protein)] + 44.2486 prot_Q948J9 → H+, proton + holo-[acyl-carrier-protein] + [Protein]-N6-(octanoyl)-L-lysine  (chloroplast)
   Genes: AT4G31050

117. 5,6-dihydro-5-fluorouracil:NADP+ 5-oxidoreductase, EC 1.3.1.2
   Nicotinamide adenine dinucleotide phosphate - reduced + H+, proton + 5-FU + 8.13316 prot_Q9LVI9 → Nicotinamide adenine dinucleotide phosphate + 5,6-Dihydro-5-fluorouracil  (chloroplast)
   Genes: PYD1

118. 5,6-dihydro-5-fluorouracil:NADP+ 5-oxidoreductase (reversible), EC 1.3.1.2
   Nicotinamide adenine dinucleotide phosphate + 5,6-Dihydro-5-fluorouracil + 8.13316 prot_Q9LVI9 → Nicotinamide adenine dinucleotide phosphate - reduced + H+, proton + 5-FU  (chloroplast)
   Genes: PYD1

119. ATP:5-fluorouridine 5'-phosphotransferase, EC 2.7.1.48
   Adenosine 5-triphosphate + H+, proton + 5-Fluorouridine + 4.70573 prot_Q9LK34 → Adenosine 5-diphosphate + 5-Fluorouridine monophosphate  (chloroplast)
   Genes: UKL2
   Note: Imported from aragem model, gpr from Uniprot

120. ATP:5-fluorouridine 5'-phosphotransferase, EC 2.7.1.48
   Adenosine 5-triphosphate + H+, proton + 5-Fluorouridine + 4.72483 prot_Q9FKS0 → Adenosine 5-diphosphate + 5-Fluorouridine monophosphate  (chloroplast)
   Genes: UK/UPRT1
   Note: Imported from aragem model, gpr from Uniprot

121. 4-glutathionyl cyclophosphamide hydrolase, EC 2.5.1.18
   Glutathione + H+, proton + Aldophosphamide + 3.06415 prot_Q96266 → H2O, water + 4-Glutathionyl cyclophosphamide  (chloroplast)
   Genes: GSTF8
   Note: Imported from aragem model, gpr from Uniprot

122. Formyl-L-methionyl peptide amidohydrolase, EC 3.5.1.88
   H2O, water + Formyl-L-methionyl peptide + 0.0603784 prot_Q9FV53 → Formate + H+, proton + Methionyl peptide  (chloroplast)
   Genes: PDF1A

123. 4-glutathionyl cyclophosphamide hydrolase, EC 2.5.1.18
   Glutathione + H+, proton + Aldophosphamide + 3.4652 prot_Q9M2W2 → H2O, water + 4-Glutathionyl cyclophosphamide  (chloroplast)
   Genes: GSTL2
   Note: Imported from aragem model, gpr from Uniprot

124. Formyl-L-methionyl peptide amidohydrolase, EC 3.5.1.88
   H2O, water + Formyl-L-methionyl peptide + 0.0616143 prot_Q9FUZ2 → Formate + H+, proton + Methionyl peptide  (chloroplast)
   Genes: PDF1B

125. 4-glutathionyl cyclophosphamide hydrolase, EC 2.5.1.18
   Glutathione + H+, proton + Aldophosphamide + 2.98889 prot_Q8LE52 → H2O, water + 4-Glutathionyl cyclophosphamide  (chloroplast)
   Genes: DHAR3
   Note: Imported from aragem model, gpr from Uniprot

126. glutathione: 5-HPETE oxidoreductase (reversible), EC 1.11.1.12
   H2O, water + Glutathione disulfide + 5(S)-HETE + 0.0794139 prot_P52032 → 2 Glutathione + 5(S)-HPETE  (chloroplast)
   Genes: GPX1

127. glutathione: 5-HPETE oxidoreductase, EC 1.11.1.12
   2 Glutathione + 5(S)-HPETE + 0.0794139 prot_P52032 → H2O, water + Glutathione disulfide + 5(S)-HETE  (chloroplast)
   Genes: GPX1

128. glutathione: 5-HPETE oxidoreductase (reversible), EC 1.11.1.12
   H2O, water + Glutathione disulfide + 5(S)-HETE + 0.0786752 prot_Q9SZ54 → 2 Glutathione + 5(S)-HPETE  (chloroplast)
   Genes: GPX7

129. glutathione: 5-HPETE oxidoreductase, EC 1.11.1.12
   2 Glutathione + 5(S)-HPETE + 0.0786752 prot_Q9SZ54 → H2O, water + Glutathione disulfide + 5(S)-HETE  (chloroplast)
   Genes: GPX7

130. glutathione: 15-HPETE oxidoreductase (reversible), EC 1.11.1.12
   H2O, water + Glutathione disulfide + (15S)-15-Hydroxy-5,8,11-cis-13-trans-eicosatetraenoate + 0.0794139 prot_P52032 → 2 Glutathione + 15(S)-HPETE  (chloroplast)
   Genes: GPX1

131. glutathione: 15-HPETE oxidoreductase, EC 1.11.1.12
   2 Glutathione + 15(S)-HPETE + 0.0794139 prot_P52032 → H2O, water + Glutathione disulfide + (15S)-15-Hydroxy-5,8,11-cis-13-trans-eicosatetraenoate  (chloroplast)
   Genes: GPX1

132. glutathione: 15-HPETE oxidoreductase (reversible), EC 1.11.1.12
   H2O, water + Glutathione disulfide + (15S)-15-Hydroxy-5,8,11-cis-13-trans-eicosatetraenoate + 0.0786752 prot_Q9SZ54 → 2 Glutathione + 15(S)-HPETE  (chloroplast)
   Genes: GPX7

133. glutathione: 15-HPETE oxidoreductase, EC 1.11.1.12
   2 Glutathione + 15(S)-HPETE + 0.0786752 prot_Q9SZ54 → H2O, water + Glutathione disulfide + (15S)-15-Hydroxy-5,8,11-cis-13-trans-eicosatetraenoate  (chloroplast)
   Genes: GPX7

134. L-methionine:thioredoxin-disulfide S-oxidoreductase, EC 1.8.4.11
   H2O, water + L-Methionine + Thioredoxin disulfide + 5.00419 prot_P54150 → Thioredoxin + L-Methionine (S)-S-oxide  (chloroplast)
   Genes: PMSR4

135. R12690, EC 2.8.1.2
   Thioredoxin + [Protein]-S-sulfanyl-L-cysteine + 0.0676567 prot_O64530 → H+, proton + Thioredoxin disulfide + [Protein]-L-cysteine + Hydrosulfide  (chloroplast)
   Genes: MST1
   Note: Evidence and GPR from Uniprot or BRENDA

136. protein N6-(dihydrolipoyl)lysine:NAD+ oxidoreductase (reversible), EC 1.8.1.4
   Nicotinamide adenine dinucleotide - reduced + H+, proton + Protein N6-(lipoyl)lysine + 0.035785 prot_O65396 + 0.0916071 prot_O80988 + 0.0144098 prot_Q9LQL0 + 0.0434686 prot_Q9M5K3 → [Protein]-N6-[(R)-dihydrolipoyl]-L-lysine + Nicotinamide adenine dinucleotide  (chloroplast)
   Genes: AT1G11860 and AT1G32470 and mtLPD1 and GLDP2

137. protein N6-(dihydrolipoyl)lysine:NAD+ oxidoreductase, EC 1.8.1.4
   [Protein]-N6-[(R)-dihydrolipoyl]-L-lysine + Nicotinamide adenine dinucleotide + 0.035785 prot_O65396 + 0.0916071 prot_O80988 + 0.0144098 prot_Q9LQL0 + 0.0434686 prot_Q9M5K3 → Nicotinamide adenine dinucleotide - reduced + H+, proton + Protein N6-(lipoyl)lysine  (chloroplast)
   Genes: AT1G11860 and AT1G32470 and mtLPD1 and GLDP2

138. protein N6-(dihydrolipoyl)lysine:NAD+ oxidoreductase (reversible), EC 1.8.1.4
   Nicotinamide adenine dinucleotide - reduced + H+, proton + Protein N6-(lipoyl)lysine + 0.035785 prot_O65396 + 0.0916071 prot_O80988 + 0.0144501 prot_P25855 + 0.0434686 prot_Q9M5K3 → [Protein]-N6-[(R)-dihydrolipoyl]-L-lysine + Nicotinamide adenine dinucleotide  (chloroplast)
   Genes: AT1G11860 and mtLPD1 and GLDP2 and GDCH

139. protein N6-(dihydrolipoyl)lysine:NAD+ oxidoreductase, EC 1.8.1.4
   [Protein]-N6-[(R)-dihydrolipoyl]-L-lysine + Nicotinamide adenine dinucleotide + 0.035785 prot_O65396 + 0.0916071 prot_O80988 + 0.0144501 prot_P25855 + 0.0434686 prot_Q9M5K3 → Nicotinamide adenine dinucleotide - reduced + H+, proton + Protein N6-(lipoyl)lysine  (chloroplast)
   Genes: AT1G11860 and mtLPD1 and GLDP2 and GDCH